A KEGG organism pathway
Organism: Bacillus thuringiensis MC28 (Prokaryotes > Bacteria > Bacilli > Bacillus)
The steps and any description are KEGG's general ones. This genome's genes are matched to them by orthology.

Reaction sequence 1 (genes listed for only part of it):
(1) L-Glutamate => 4-Aminobutanoate. Reaction R00261. No gene is listed for this step.
(2) 4-Aminobutanoate <=> Succinate semialdehyde. 4-Aminobutanoate + 2-Oxoglutarate <=> Succinate semialdehyde + L-Glutamate (R01648, EC 2.6.1.19). Catalysed by 4-aminobutyrate aminotransferase / (S)-3-amino-2-methylpropionate transaminase / 5-aminovalerate transaminase: MC28_5039, MC28_1646.
(3) Succinate semialdehyde => Succinate. Succinate semialdehyde + NAD+ + H2O <=> Succinate + NADH + H+ (R00713, EC 1.2.1.16). Catalysed by succinate-semialdehyde dehydrogenase / glutarate-semialdehyde dehydrogenase: MC28_5041. Alternatively: Succinate semialdehyde + NADP+ + H2O <=> Succinate + NADPH + H+ (R00714, EC 1.2.1.16, 1.2.1.79). Catalysed by succinate-semialdehyde dehydrogenase / glutarate-semialdehyde dehydrogenase: MC28_5041.

Further reactions:
* Acetyl-CoA <=> Acetoacetyl-CoA. 2 Acetyl-CoA <=> CoA + Acetoacetyl-CoA (R00238, EC 2.3.1.9). Catalysed by acetyl-CoA C-acetyltransferase: MC28_4580, MC28_2773, MC28_3314.
* Acetoacetate <=> (R)-3-Hydroxybutanoate. (R)-3-Hydroxybutanoate + NAD+ <=> Acetoacetate + NADH + H+ (R01361, EC 1.1.1.30). Catalysed by 3-hydroxybutyrate dehydrogenase: MC28_3322.
* Acetoacetyl-CoA <=> Acetoacetate. Acetoacetyl-CoA + Acetate <=> Acetoacetate + Acetyl-CoA (R01359, EC 2.8.3.8). Catalysed by acetate CoA/acetoacetate CoA-transferase alpha subunit: MC28_1465.
* Succinate <=> Fumarate. Quinone + Succinate <=> Hydroquinone + Fumarate (R02164, EC 1.3.5.1). Catalysed by succinate dehydrogenase flavoprotein subunit: sdhA (MC28_3795); succinate dehydrogenase iron-sulfur subunit: sdhB (MC28_3794); succinate dehydrogenase cytochrome b subunit: MC28_3796.
* Pyruvate => Acetyl-CoA. Acetyl-CoA + Formate <=> CoA + Pyruvate (R00212, EC 2.3.1.54). Catalysed by formate C-acetyltransferase: MC28_5235.
* Pyruvate => (S)-2-Acetolactate. (S)-2-Acetolactate + CO2 <=> 2 Pyruvate (R00226, EC 2.2.1.6). Catalysed by acetolactate synthase I/II/III large subunit: MC28_1032, MC28_0634, MC28_0140; acetolactate synthase I/III small subunit: MC28_0635.
* (S)-2-Acetolactate => (R)-Acetoin. (S)-2-Acetolactate <=> (R)-Acetoin + CO2 (R02948, EC 4.1.1.5). Catalysed by acetolactate decarboxylase: MC28_0141.
* (R)-Acetoin <=> (R,R)-Butane-2,3-diol. (R,R)-Butane-2,3-diol + NAD+ <=> (R)-Acetoin + NADH + H+ (R02946, EC 1.1.1.4). Catalysed by (R,R)-butanediol dehydrogenase / meso-butanediol dehydrogenase / diacetyl reductase: MC28_5399.
* Diacetyl => (R)-Acetoin. (R)-Acetoin + NAD+ <=> Diacetyl + NADH + H+ (R02855, EC 1.1.1.303). Catalysed by (R,R)-butanediol dehydrogenase / meso-butanediol dehydrogenase / diacetyl reductase: MC28_5399.
* Pyruvate => Acetyl-CoA. 2 Reduced ferredoxin + Acetyl-CoA + CO2 + 2 H+ <=> 2 Oxidized ferredoxin + Pyruvate + CoA (R01196, EC 1.2.7.11). Catalysed by 2-oxoglutarate/2-oxoacid ferredoxin oxidoreductase subunit alpha: MC28_2943; 2-oxoglutarate/2-oxoacid ferredoxin oxidoreductase subunit beta: MC28_2942.
* Butanal => Butanoyl-CoA. Butanal + CoA + NAD+ <=> Butanoyl-CoA + NADH + H+ (R01172, EC 1.2.1.10). Catalysed by acetaldehyde dehydrogenase / alcohol dehydrogenase: MC28_3662, MC28_F046.
* Butanoyl-CoA <=> Butanoylphosphate. Butanoyl-CoA + Orthophosphate <=> CoA + Butanoylphosphate (R01174, EC 2.3.1.19). Catalysed by phosphate butyryltransferase: MC28_3457.
* Butanoyl-CoA => Crotonoyl-CoA. Butanoyl-CoA + FAD <=> FADH2 + Crotonoyl-CoA (R01175, EC 1.3.8.1). Catalysed by butyryl-CoA dehydrogenase: acdA (MC28_4577).
* Butanoyl-CoA <=> Butanoic acid. Butanoyl-CoA + Acetate <=> Butanoic acid + Acetyl-CoA (R01179, EC 2.8.3.8). Catalysed by acetate CoA/acetoacetate CoA-transferase alpha subunit: MC28_1465.
* Butanoic acid <=> Butanoylphosphate. ATP + Butanoic acid <=> ADP + Butanoylphosphate (R01688, EC 2.7.2.7). Catalysed by butyrate kinase: buk (MC28_3455).
* Crotonoyl-CoA <=> (S)-3-Hydroxybutanoyl-CoA. (S)-3-Hydroxybutanoyl-CoA <=> Crotonoyl-CoA + H2O (R03026, EC 4.2.1.150). Catalysed by short-chain-enoyl-CoA hydratase: MC28_1733.
* (S)-3-Hydroxybutanoyl-CoA <=> Acetoacetyl-CoA. (S)-3-Hydroxybutanoyl-CoA + NAD+ <=> Acetoacetyl-CoA + NADH + H+ (R01975, EC 1.1.1.35). Catalysed by 3-hydroxyacyl-CoA dehydrogenase: MC28_4274.
* (S)-3-Hydroxybutanoyl-CoA <=> Acetoacetyl-CoA. (S)-3-Hydroxybutanoyl-CoA + NADP+ <=> Acetoacetyl-CoA + NADPH + H+ (R01976, EC 1.1.1.157). Catalysed by 3-hydroxybutyryl-CoA dehydrogenase: MC28_4579.
* (R)-3-Hydroxybutanoyl-CoA <=> Acetoacetyl-CoA. (R)-3-Hydroxybutanoyl-CoA + NADP+ <=> Acetoacetyl-CoA + NADPH + H+ (R01977, EC 1.1.1.36). Catalysed by acetoacetyl-CoA reductase: MC28_0545.
* (R)-3-Hydroxybutanoyl-CoA <=> Crotonoyl-CoA. (R)-3-Hydroxybutanoyl-CoA <=> Crotonoyl-CoA + H2O (R03027, EC 4.2.1.55). Catalysed by 3-hydroxybutyryl-CoA dehydratase: MC28_2388, MC28_0541.
* (R)-3-Hydroxybutanoyl-CoA <=> Poly-beta-hydroxybutyrate. n (R)-3-Hydroxybutanoyl-CoA <=> Poly-beta-hydroxybutyrate + n CoA (R04254, EC 2.3.1.304). Catalysed by poly[(R)-3-hydroxyalkanoate] polymerase subunit PhaC: MC28_0546.
* meso-2,3-Butanediol <=> (S)-Acetoin. meso-2,3-Butanediol + NAD+ <=> (S)-Acetoin + NADH + H+ (R10504, EC 1.1.1.-). Catalysed by (R,R)-butanediol dehydrogenase / meso-butanediol dehydrogenase / diacetyl reductase: MC28_5399.

Name of this pathway: Butanoate metabolism - Bacillus thuringiensis MC28
KEGG pathway btm00650
Class: Metabolism > Carbohydrate metabolism
